EMBL GEMs Erysipelothrix rhusiopathiae str Fujisawa: Transport, Inner Membrane
Organism: Erysipelothrix rhusiopathiae str Fujisawa
37 reactions and 20 genes.
The model file names no subsystems; reactions are grouped by the subsystem or pathway that their identifiers have in BiGG, VMH, KEGG or MetaCyc, so a group may be only a fragment of its pathway.

1. 1,2 diacylglycerol transport via flipping (periplasm to cytoplasm, n-C16:0) (12DGR160tipp)
   1,2-Diacyl-sn-glycerol (dihexadecanoyl, n-C16:0) [periplasm] -> 1,2-Diacyl-sn-glycerol (dihexadecanoyl, n-C16:0) [cytosol]

2. 2-Acyl-sn-glycero-3-phosphoethanolamine (n-C12:0) transporter via facilitated diffusion (periplasm) (2AGPE120tipp)
   2-Acyl-sn-glycero-3-phosphoethanolamine (n-C12:0) [periplasm] -> 2-Acyl-sn-glycero-3-phosphoethanolamine (n-C12:0) [cytosol]

3. 2-Acyl-sn-glycero-3-phosphoethanolamine (n-C14:1) transporter via facilitated diffusion (periplasm) (2AGPE141tipp)
   2-Acyl-sn-glycero-3-phosphoethanolamine (n-C14:1) [periplasm] -> 2-Acyl-sn-glycero-3-phosphoethanolamine (n-C14:1) [cytosol]

4. 2-Acyl-sn-glycero-3-phosphoethanolamine (n-C16:0) transporter via facilitated diffusion (periplasm) (2AGPE160tipp)
   2-Acyl-sn-glycero-3-phosphoethanolamine (n-C16:0) [periplasm] -> 2-Acyl-sn-glycero-3-phosphoethanolamine (n-C16:0) [cytosol]

5. 2-Acyl-sn-glycero-3-phosphoethanolamine (n-C16:1) transporter via facilitated diffusion (periplasm) (2AGPE161tipp)
   2-Acyl-sn-glycero-3-phosphoethanolamine (n-C16:1) [periplasm] -> 2-Acyl-sn-glycero-3-phosphoethanolamine (n-C16:1) [cytosol]

6. 2-Acyl-sn-glycero-3-phosphoethanolamine (n-C18:0) transporter via facilitated diffusion (periplasm) (2AGPE180tipp)
   2-Acyl-sn-glycero-3-phosphoethanolamine (n-C18:0) [periplasm] -> 2-Acyl-sn-glycero-3-phosphoethanolamine (n-C18:0) [cytosol]

7. 2-Acyl-sn-glycero-3-phosphoethanolamine (n-C18:1) transporter via facilitated diffusion (periplasm) (2AGPE181tipp)
   2-Acyl-sn-glycero-3-phosphoethanolamine (n-C18:1) [periplasm] -> 2-Acyl-sn-glycero-3-phosphoethanolamine (n-C18:1) [cytosol]

8. 2-Acyl-sn-glycero-3-phosphoglycerol (n-C16:0) transporter via facilitated diffusion (periplasm) (2AGPG160tipp)
   2-Acyl-sn-glycero-3-phosphoglycerol (n-C16:0) [periplasm] -> 2-Acyl-sn-glycero-3-phosphoglycerol (n-C16:0) [cytosol]

9. 4 hydroxyphenylacetate transport in via proton symport periplasm (4HOXPACt2pp)
   H+ [periplasm] + 4-Hydroxyphenylacetate [periplasm] -> H+ [cytosol] + 4-Hydroxyphenylacetate [cytosol]
   Genes: WP_003773010.1

10. N-acetylmuramate transport via PEP:Pyr PTS (periplasm) (ACMUMptspp)
   Phosphoenolpyruvate [cytosol] + N-Acetylmuramate [periplasm] -> N-acetylmuramate 6-phosphate [cytosol] + Pyruvate [cytosol]

11. Pyruvate reversible transport via proton symport (periplasm) (PYRt2rpp)
   H+ [periplasm] + Pyruvate [periplasm] <-> H+ [cytosol] + Pyruvate [cytosol]

12. Adenine transport via proton symport (reversible) (periplasm) (ADEt2rpp)
   Adenine [periplasm] + H+ [periplasm] <-> Adenine [cytosol] + H+ [cytosol]
   Genes: WP_013852431.1

13. Adenosine transport in via proton symport (periplasm) (ADNt2pp)
   Adenosine [periplasm] + H+ [periplasm] <-> Adenosine [cytosol] + H+ [cytosol]

14. Aminoimidazole riboside facilitated transport periplasm (AIRStpp)
   Aminoimidazole-riboside [periplasm] <-> Aminoimidazole-riboside [cytosol]

15. Arginine/agmatine antiport (periplasm) (ARGAGMt7pp)
   Agmatine [cytosol] + L-Arginine [periplasm] <-> L-Arginine [cytosol] + Agmatine [periplasm]
   Genes: WP_013853442.1

16. L-ascorbate transport via PEP:Pyr PTS (periplasm) (ASCBptspp)
   Phosphoenolpyruvate [cytosol] + L-Ascorbate [periplasm] -> L-ascorbate-6-phosphate [cytosol] + Pyruvate [cytosol]

17. Cellobiose transport via PEPPyr PTS (CELBpts)
   Phosphoenolpyruvate [cytosol] + Cellobiose [extracellular space] -> Pyruvate [cytosol] + 6pgg c [cytosol]
   Genes: WP_003774368.1 and WP_003775756.1 and WP_013853079.1

18. Cytidine transport in via proton symport (periplasm) (CYTDt2pp)
   Cytidine [periplasm] + H+ [periplasm] <-> Cytidine [cytosol] + H+ [cytosol]

19. D-arabinose transport via proton antiport (periplasm) (DARBt3ipp)
   H+ [periplasm] + D Arabinose [cytosol] -> H+ [cytosol] + D Arabinose [periplasm]
   Genes: WP_013853181.1

20. Enterochelin transport2 via ABC system periplasm (FEENTER2tpp)
   ATP [cytosol] + Enterochelin [cytosol] + H2O [cytosol] -> ADP [cytosol] + H+ [cytosol] + Phosphate [cytosol] + Enterochelin [periplasm]
   Genes: WP_003773031.1

21. D-galactose transport via ABC system (periplasm) (GALabcpp), EC 3.6.3.17
   ATP [cytosol] + H2O [cytosol] + D-Galactose [periplasm] -> ADP [cytosol] + D-Galactose [cytosol] + H+ [cytosol] + Phosphate [cytosol]
   Genes: (WP_003775352.1 and WP_003775353.1 and WP_003775354.1) or (WP_003775352.1 and WP_003775354.1 and WP_013853287.1)

22. D-glucose transport via ABC system (periplasm) (GLCabcpp), EC 3.6.3.17
   ATP [cytosol] + H2O [cytosol] + D-Glucose [periplasm] -> ADP [cytosol] + D-Glucose [cytosol] + H+ [cytosol] + Phosphate [cytosol]
   Genes: (WP_003775352.1 and WP_003775353.1 and WP_003775354.1) or (WP_003775352.1 and WP_003775354.1 and WP_013853287.1)

23. H2O transport via diffusion (periplasm) (H2Otpp)
   H2O [periplasm] <-> H2O [cytosol]
   Genes: none (spontaneous)

24. L-alanyl-L-glutamate transport in via proton symport (periplasm) (LALALGLUtpp)
   L-alanine-L-glutamate [periplasm] + H+ [periplasm] -> L-alanine-L-glutamate [cytosol] + H+ [cytosol]

25. Phosphatidate transport via ABC system (n-C16:0, periplasm) (PA160abcpp)
   ATP [cytosol] + H2O [cytosol] + 1,2-dihexadecanoyl-sn-glycerol 3-phosphate [cytosol] -> ADP [cytosol] + H+ [cytosol] + Phosphate [cytosol] + 1,2-dihexadecanoyl-sn-glycerol 3-phosphate [periplasm]
   Genes: WP_003774730.1 or WP_013852448.1 or WP_013852674.1

26. Phosphatidylethanolamine transport via ABC system (n-C12:0, periplasm) (PE120abcpp)
   ATP [cytosol] + H2O [cytosol] + Phosphatidylethanolamine (didodecanoyl, n-C12:0) [cytosol] -> ADP [cytosol] + H+ [cytosol] + Phosphate [cytosol] + Phosphatidylethanolamine (didodecanoyl, n-C12:0) [periplasm]
   Genes: WP_003774730.1 or WP_013852448.1 or WP_013852674.1

27. Phosphatidylethanolamine transport via ABC system (n-C14:1, periplasm) (PE141abcpp)
   ATP [cytosol] + H2O [cytosol] + Phosphatidylethanolamine (ditetradec-7-enoyl, n-C14:1) [cytosol] -> ADP [cytosol] + H+ [cytosol] + Phosphate [cytosol] + Phosphatidylethanolamine (ditetradec-7-enoyl, n-C14:1) [periplasm]
   Genes: WP_003774730.1 or WP_013852448.1 or WP_013852674.1

28. Phosphatidylethanolamine transport via ABC system (n-C16:0, periplasm) (PE160abcpp)
   ATP [cytosol] + H2O [cytosol] + Phosphatidylethanolamine (dihexadecanoyl, n-C16:0) [cytosol] -> ADP [cytosol] + H+ [cytosol] + Phosphate [cytosol] + Phosphatidylethanolamine (dihexadecanoyl, n-C16:0) [periplasm]
   Genes: WP_003774730.1 or WP_013852448.1 or WP_013852674.1

29. Phosphatidylethanolamine transport via ABC system (n-C16:1, periplasm) (PE161abcpp)
   ATP [cytosol] + H2O [cytosol] + Phosphatidylethanolamine (dihexadec-9enoyl, n-C16:1) [cytosol] -> ADP [cytosol] + H+ [cytosol] + Phosphate [cytosol] + Phosphatidylethanolamine (dihexadec-9enoyl, n-C16:1) [periplasm]
   Genes: WP_003774730.1 or WP_013852448.1 or WP_013852674.1

30. Phosphatidylethanolamine transport via ABC system (n-C18:0, periplasm) (PE180abcpp)
   ATP [cytosol] + H2O [cytosol] + Phosphatidylethanolamine (dioctadecanoyl, n-C18:0) [cytosol] -> ADP [cytosol] + H+ [cytosol] + Phosphate [cytosol] + Phosphatidylethanolamine (dioctadecanoyl, n-C18:0) [periplasm]
   Genes: WP_003774730.1 or WP_013852448.1 or WP_013852674.1

31. Phosphatidylethanolamine transport via ABC system (n-C18:1, periplasm) (PE181abcpp)
   ATP [cytosol] + H2O [cytosol] + Phosphatidylethanolamine (dioctadec-11-enoyl, n-C18:1) [cytosol] -> ADP [cytosol] + H+ [cytosol] + Phosphate [cytosol] + Phosphatidylethanolamine (dioctadec-11-enoyl, n-C18:1) [periplasm]
   Genes: WP_003774730.1 or WP_013852448.1 or WP_013852674.1

32. Phosphatidylglycerophosphate transport via ABC system (n-C16:0, periplasm) (PGP160abcpp)
   ATP [cytosol] + H2O [cytosol] + Phosphatidylglycerophosphate (dihexadecanoyl, n-C16:0) [cytosol] -> ADP [cytosol] + H+ [cytosol] + Phosphate [cytosol] + Phosphatidylglycerophosphate (dihexadecanoyl, n-C16:0) [periplasm]
   Genes: WP_003774730.1 or WP_013852448.1 or WP_013852674.1

33. Putrescine transport via ABC system (periplasm) (PTRCabcpp), EC 3.6.3.31
   ATP [cytosol] + H2O [cytosol] + Putrescine [periplasm] -> ADP [cytosol] + H+ [cytosol] + Phosphate [cytosol] + Putrescine [cytosol]
   Genes: WP_013852979.1 or (WP_003774539.1 and WP_013852978.1 and WP_013852979.1 and WP_013853377.1) or (WP_003774539.1 and WP_013852979.1 and WP_013853376.1 and WP_013853377.1)

34. Salmochelin S4 transport via ABC system periplasm (SALCHS4abcpp)
   ATP [cytosol] + H2O [cytosol] + Salmochelin-S4 [cytosol] -> ADP [cytosol] + H+ [cytosol] + Phosphate [cytosol] + Salmochelin-S4 [periplasm]
   Genes: WP_003773031.1

35. Salicin transport via PEPPyr  periplasm (SALCptspp)
   Phosphoenolpyruvate [cytosol] + Salicin [periplasm] -> Pyruvate [cytosol] + Salicin 6-phosphate [cytosol]

36. Spermidine transport via ABC system (periplasm) (SPMDabcpp), EC 3.6.3.31
   ATP [cytosol] + H2O [cytosol] + Spermidine [periplasm] -> ADP [cytosol] + H+ [cytosol] + Phosphate [cytosol] + Spermidine [cytosol]
   Genes: (WP_003774539.1 and WP_013852978.1 and WP_013852979.1 and WP_013853377.1) or (WP_003774539.1 and WP_013852979.1 and WP_013853376.1 and WP_013853377.1)

37. Spermidine transport out via proton antiport (periplasm) (SPMDt3pp)
   Spermidine [cytosol] + H+ [periplasm] -> H+ [cytosol] + Spermidine [periplasm]

Genes: WP_003773010.1, WP_013852431.1, WP_013853442.1, WP_003774368.1, WP_003775756.1, WP_013853079.1, WP_013853181.1, WP_003773031.1, WP_003775352.1, WP_003775353.1, WP_003775354.1, WP_013853287.1, WP_003774730.1, WP_013852448.1, WP_013852674.1, WP_013852979.1, WP_003774539.1, WP_013852978.1, WP_013853377.1, WP_013853376.1